EMBL GEMs Bdellovibrio bacteriovorus R0: Alanine and Aspartate Metabolism
Organism: Bdellovibrio bacteriovorus R0
6 reactions and 6 genes.
The model file names no subsystems; reactions are grouped by the subsystem or pathway that their identifiers have in BiGG, VMH, KEGG or MetaCyc, so a group may be only a fragment of its pathway.

1. Alanine racemase, EC 5.1.1.1
   L-Alanine <-> D-Alanine  (cytosol)
   Genes: WP_061833575.1

2. D-Amino acid dehydrogenase, EC 1.4.99.1
   D-Alanine + FAD + H2O -> FADH2 + Ammonium + Pyruvate  (cytosol)
   Genes: WP_061836489.1

3. E L-alanine-alpha-keto acid aminotransferase, EC 2.6.1.12
   L-Alanine + Oxaloacetate <-> L-Aspartate + Pyruvate  (cytosol)
   Genes: WP_061836327.1

4. L-aspartate oxidase, EC 1.4.3.2
   L-Aspartate + H2O + O2 -> Hydrogen peroxide + Ammonium + Oxaloacetate  (cytosol)
   Genes: WP_061833578.1

5. Aspartate transaminase, EC 2.6.1.1
   2-Oxoglutarate + L-Aspartate <-> L-Glutamate + Oxaloacetate  (cytosol)
   Genes: WP_061834803.1

6. L-asparaginase, EC 3.5.1.38
   L-Asparagine + H2O -> L-Aspartate + Ammonium  (cytosol)
   Genes: WP_061833969.1